Pathway: Homologous recombination - Blattabacterium sp. (Blattella germanica) Bge
KEGG pathway bbl03440
Organism: Blattabacterium sp. (Blattella germanica) Bge (Prokaryotes > Bacteria > Bacteroidota > Blattabacterium)
The steps and any description are KEGG's general ones. This genome's genes are matched to them by orthology.
Class: Genetic Information Processing > Replication and repair

## Genes
  recA (BLBBGE_602): recombinase A [K03553]
  ruvA (BLBBGE_367): Holliday junction DNA helicase RuvA [K03550]
  ruvB (BLBBGE_489): Holliday junction DNA helicase RuvB [K03551; EC 5.6.2.4]
  recG (BLBBGE_139): ATP-dependent DNA helicase RecG [K03655; EC 5.6.2.4]
  dnaE (BLBBGE_312): DNA polymerase III subunit alpha [K02337; EC 2.7.7.7]
  dnaN (BLBBGE_048): DNA polymerase III subunit beta [K02338; EC 2.7.7.7]
  dnaX (BLBBGE_590): DNA polymerase III subunit gamma/tau [K02343; EC 2.7.7.7]
  dnaQ (BLBBGE_531): DNA polymerase III subunit epsilon [K02342; EC 2.7.7.7]
